# Cobalamin transport and metabolism - Bacillus cereus F837/76
KEGG pathway bcf04980
Organism: Bacillus cereus F837/76 (Prokaryotes > Bacteria > Bacilli > Bacillus)
The steps and any description are KEGG's general ones. This genome's genes are matched to them by orthology.
Class: Organismal Systems > Digestive system

Interactions and regulation (reference wiring, genes placed by orthology):
Key: -> activation, -| inhibition, => induced expression, =| repressed expression, --- binding, -+- dissociation, ..> indirect effect, -/- lost interaction, ... state change.
bcf_07480 [MMAB] -> Cob(II)alamin (binding/association)

Genes:
bcf_21150: 5-methyltetrahydrofolate--homocysteine methyltransferase [K00548; EC 2.1.1.13]
bcf_07480: Cob(I)alamin adenosyltransferase PduO [K00798; EC 2.5.1.17]
